Path2Models BMID000000142234: Aflatoxin biosynthesis
Organism: Mannheimia haemolytica M42548
1 reaction and 4 genes.
The model assigns no subsystems; reactions are grouped by the KEGG pathway of their KEGG reaction, so a group may be only a fragment of its pathway. Arrows are two-way because the pipeline did not curate directions.

- H(+) + malonyl-CoA(5-) + ADP + phosphate <=> acetyl-CoA(4-) + ATP + bicarbonate in the intracellular. Acetyl-CoA:carbon-dioxide ligase (ADP-forming) (EC 6.4.1.2), encoded by MHH_c04080 or MHH_c08050 or MHH_c08060 or MHH_c20070.